One subsystem of faecalibacterium_taiwanense (brovolia/bacmodel), a genome-scale metabolic model of Faecalibacterium taiwanense: 4 reactions and 2 genes.

reaction | equation | compartment | EC | gene rule | PMID
5-Methyltetrahydropteroyltri-L-glutamate:L-homocysteine S-methyltransferase | Homocysteine + 5-Methyltetrahydropteroyltri-L-glutamate => L-Methionine + Tetrahydropteroyltri-L-glutamate | cytosol | 2.1.1.14 | - | -
ATP:L-methionine S-adenosyltransferase | H2O + ATP + L-Methionine => PPi + Phosphate + H+ + S-Adenosyl-L-methionine | cytosol | 2.5.1.6 | scaffold1_size448814_48 | -
5-methyltetrahydropteroyltri-L-glutamate:L-selenohomocysteine Se-methyltransferase | 5-Methyltetrahydropteroyltri-L-glutamate + Selenohomocysteine <=> Tetrahydropteroyltri-L-glutamate + Selenomethionine | cytosol | 2.1.1.13 | scaffold5_size311984_196 | -
ATP:L-selenomethione S-adenosyltransferase | H2O + ATP + Selenomethionine => PPi + Phosphate + H+ + Se-Adenosylselenomethionine | cytosol | 2.5.1.6 | scaffold1_size448814_48 | -

Subsystem: S-adenosyl-L-methionine cycle II